Cardiolipin Biosynthesis CL(16:0/17:0/a-21:0/a-25:0) (SMP0664421)

Organism: Rattus norvegicus
Category: Metabolite Pathway / Metabolic
Propagated by homology from SMP0223911

Description
Cardiolipin (CL) is an important component of the inner mitochondrial membrane where it constitutes about 20% of the total lipid composition. It is essential for the optimal function of numerous enzymes that are involved in mitochondrial energy metabolism (Wikipedia). Cardiolipin biosynthesis occurs mainly in the mitochondria, but there also exists an alternative synthesis route for CDP-diacylglycerol that takes place in the endoplasmic reticulum. This second route may supplement this pathway. All membrane-localized enzymes are coloured dark green in the image. First, dihydroxyacetone phosphate (or glycerone phosphate) from glycolysis is used by the cytosolic enzyme glycerol-3-phosphate dehydrogenase [NAD(+)] to synthesize sn-glycerol 3-phosphate. Second, the mitochondrial outer membrane enzyme glycerol-3-phosphate acyltransferase esterifies an acyl-group to the sn-1 position of sn-glycerol 3-phosphate to form 1-acyl-sn-glycerol 3-phosphate (lysophosphatidic acid or LPA). Third, the enzyme 1-acyl-sn-glycerol-3-phosphate acyltransferase converts LPA into phosphatidic acid (PA or 1,2-diacyl-sn-glycerol 3-phosphate) by esterifying an acyl-group to the sn-2 position of the glycerol backbone. PA is then transferred to the inner mitochondrial membrane to continue cardiolipin synthesis. Fourth, magnesium-dependent phosphatidate cytidylyltransferase catalyzes the conversion of PA into CDP-diacylglycerol. Fifth, CDP-diacylglycerol--glycerol-3-phosphate 3-phosphatidyltransferase synthesizes phosphatidylglycerophosphate (PGP). Sixth, phosphatidylglycerophosphatase and protein-tyrosine phosphatase dephosphorylates PGP to form phosphatidylglycerol (PG). Last, cardiolipin synthase catalyzes the synthesis of cardiolipin by transferring a phosphatidyl group from a second CDP-diacylglycerol to PG. It requires a divalent metal cation cofactor.

References
PMID 15057822, PMID 22673903, PMID 15489334, PMID 15632090